One subsystem of The Consensus Genome-Scale Metabolic Model of Yeast (SysBioChalmers/workshops), a genome-scale metabolic model of Saccharomyces cerevisiae S288C: 18 reactions and 46 genes.

1. ATP adenylyltransferase, EC 2.7.7.5, 2.7.7.53
   ADP + GTP + H+ => P1-(5'-adenosyl),P4-(5'-guanosyl) tetraphosphate + phosphate  (cytoplasm)
   Genes: APA1 [YCL050C]

2. ATP adenylyltransferase, EC 2.7.7.5, 2.7.7.53
   GDP + GTP + H+ => P(1),P(4)-bis(5'-guanosyl) tetraphosphate + phosphate  (cytoplasm)
   Genes: APA1 [YCL050C]

3. O-acetylhomoserine (thiol)-lyase, EC 2.5.1.47, 2.5.1.49
   methanethiol + O-acetyl-L-homoserine => acetate + H+ + L-methionine  (cytoplasm)
   Genes: MET17 [YLR303W]

4. sulfate adenylyltransferase, EC 2.7.7.4
   ATP + H+ + sulphate => 5'-adenylyl sulfate + diphosphate  (cytoplasm)
   Genes: MET3 [YJR010W]

5. adenylyl-sulfate kinase, EC 2.7.1.25
   5'-adenylyl sulfate + ATP => 3'-phospho-5'-adenylyl sulfate + ADP + H+  (cytoplasm)
   Genes: MET14 [YKL001C]

6. phosphoadenylyl-sulfate reductase (thioredoxin), EC 1.8.4.8
   3'-phospho-5'-adenylyl sulfate + TRX1 => adenosine 3',5'-bismonophosphate + 2 H+ + sulphite + TRX1 disulphide  (cytoplasm)
   Genes: (TRX2 [YGR209C] and MET16 [YPR167C]) or (TRX1 [YLR043C] and MET16 [YPR167C])

7. 3',5'-bisphosphate nucleotidase, EC 3.1.3.7
   adenosine 3',5'-bismonophosphate + H2O => AMP + phosphate  (cytoplasm)
   Genes: MET22 [YOL064C]

8. sulfite reductase (NADPH2), EC 1.8.1.2
   5 H+ + 3 NADPH + sulphite => 3 H2O + hydrogen sulfide + 3 NADP(+)  (cytoplasm)
   Genes: MET10 [YFR030W] and MET5 [YJR137C]

9. cysteine synthase, EC 2.5.1.47, 2.5.1.49
   hydrogen sulfide + O-acetyl-L-serine => acetate + H+ + L-cysteine  (cytoplasm)
   Genes: MET17 [YLR303W]

10. cystathionine gamma-synthase, EC 2.5.1.48
   L-cysteine + O-acetyl-L-homoserine => acetate + H+ + L-cystathionine  (cytoplasm)
   Genes: STR2 [YJR130C]

11. O-acetylhomoserine (thiol)-lyase, EC 2.5.1.47, 2.5.1.49
   hydrogen sulfide + O-acetyl-L-homoserine => acetate + H+ + L-homocysteine  (cytoplasm)
   Genes: MET17 [YLR303W]

12. sulfate adenylyltransferase (ADP), EC 2.7.7.5, 2.7.7.53
   ADP + H+ + sulphate => 5'-adenylyl sulfate + phosphate  (cytoplasm)
   Genes: APA1 [YCL050C]

13. (R)-lactate:ferricytochrome-c 2-oxidoreductase, EC 1.1.2.4, 1.1.99.-
   (R)-lactate [cytoplasm] + 2 ferricytochrome c [mitochondrion] => 2 ferrocytochrome c [mitochondrion] + pyruvate [cytoplasm]
   Genes: (DLD1 [YDL174C] and CYC7 [YEL039C]) or (DLD1 [YDL174C] and CYC1 [YJR048W]) or (CYC7 [YEL039C] and DLD3 [YEL071W]) or (DLD3 [YEL071W] and CYC1 [YJR048W])

14. ferrocytochrome-c:hydrogen-peroxide oxidoreductase, EC 1.11.1.5
   2 ferrocytochrome c + hydrogen peroxide => 2 ferricytochrome c + 2 H2O  (mitochondrion)
   Genes: (CYC7 [YEL039C] and CCP1 [YKR066C]) or (CYC1 [YJR048W] and CCP1 [YKR066C])

15. (R)-lactate:ferricytochrome-c 2-oxidoreductase, EC 1.1.2.4, 1.1.99.-
   (R)-lactate + 2 ferricytochrome c => 2 ferrocytochrome c + pyruvate  (mitochondrion)
   Genes: (DLD2 [YDL178W] and CYC7 [YEL039C]) or (DLD2 [YDL178W] and CYC1 [YJR048W])

16. ferrocytochrome-c:oxygen oxidoreductase, EC 1.9.3.1
   ferrocytochrome c [mitochondrion] + 1.266 H+ [mitochondrion] + 0.25 oxygen [mitochondrion] => ferricytochrome c [mitochondrion] + 0.633 H+ [cytoplasm] + 0.5 H2O [mitochondrion]
   Genes: (COX1 [Q0045] and COX2 [Q0250] and COX3 [Q0275] and COX9 [YDL067C] and CYC7 [YEL039C] and COX4 [YGL187C] and COX13 [YGL191W] and COX6 [YHR051W] and COX5B [YIL111W] and COX12 [YLR038C] and COX8 [YLR395C] and COX7 [YMR256C]) or (COX1 [Q0045] and COX2 [Q0250] and COX3 [Q0275] and COX9 [YDL067C] and CYC7 [YEL039C] and COX4 [YGL187C] and COX13 [YGL191W] and COX6 [YHR051W] and COX12 [YLR038C] and COX8 [YLR395C] and COX7 [YMR256C] and COX5A [YNL052W]) or (COX1 [Q0045] and COX2 [Q0250] and COX3 [Q0275] and COX9 [YDL067C] and COX4 [YGL187C] and COX13 [YGL191W] and COX6 [YHR051W] and COX5B [YIL111W] and CYC1 [YJR048W] and COX12 [YLR038C] and COX8 [YLR395C] and COX7 [YMR256C]) or (COX1 [Q0045] and COX2 [Q0250] and COX3 [Q0275] and COX9 [YDL067C] and COX4 [YGL187C] and COX13 [YGL191W] and COX6 [YHR051W] and CYC1 [YJR048W] and COX12 [YLR038C] and COX8 [YLR395C] and COX7 [YMR256C] and COX5A [YNL052W]) or (COX1 [Q0045] and COX2 [Q0250] and COX3 [Q0275] and COX9 [YDL067C] and COX23 [YHR116W] and COX20 [YDR231C] and COX18 [YGR062C] and COX16 [YJL003W] and COX11 [YPL132W] and COX19 [YLL018C-A])

17. (S)-lactate:ferricytochrome-c 2-oxidoreductase, EC 1.1.2.3
   (S)-lactate [cytoplasm] + 2 ferricytochrome c [mitochondrion] => 2 ferrocytochrome c [mitochondrion] + pyruvate [cytoplasm]
   Genes: (CYC7 [YEL039C] and CYB2 [YML054C]) or (CYC1 [YJR048W] and CYB2 [YML054C])

18. ubiquinol:ferricytochrome c reductase, EC 1.10.2.2
   2 ferricytochrome c [mitochondrion] + 1.266 H+ [mitochondrion] + ubiquinol-6 [mitochondrion] => 2 ferrocytochrome c [mitochondrion] + 2.532 H+ [cytoplasm] + ubiquinone-6 [mitochondrion]
   Genes: (COB [Q0105] and COR1 [YBL045C] and QCR7 [YDR529C] and RIP1 [YEL024W] and CYC7 [YEL039C] and QCR6 [YFR033C] and QCR9 [YGR183C] and QCR10 [YHR001W-A] and QCR8 [YJL166W] and CYT1 [YOR065W] and QCR2 [YPR191W]) or (COB [Q0105] and COR1 [YBL045C] and QCR7 [YDR529C] and RIP1 [YEL024W] and QCR6 [YFR033C] and QCR9 [YGR183C] and QCR10 [YHR001W-A] and QCR8 [YJL166W] and CYC1 [YJR048W] and CYT1 [YOR065W] and QCR2 [YPR191W])

Genes: DLD1, CYC7, CYC1, DLD3, DLD2, CYB2, MET22, MET14, APA1, STR2, MET17, CCP1, COX1, COX2, COX3, COX9, COX4, COX13, COX6, COX5B, COX12, COX8, COX7, COX5A, COX23, COX20, COX18, COX16, COX11, COX19, COB, COR1, QCR7, RIP1, QCR6, QCR9, QCR10, QCR8, CYT1, QCR2, TRX2, MET16, TRX1, MET3, MET10, MET5

Subsystem: Sulfur metabolism